AGORA2 Escherichia coli 2720900: genome-scale metabolic model of Escherichia coli 2720900 (version 2.01)
AGORA2 reconstructs the metabolism of human-associated microbes: drafts from KBase/ModelSEED refined with the DEMETER pipeline (Heinken et al. 2023, PMID 36658342).

The model has 3605 reactions, 3125 metabolites and 1384 genes. Metabolites by compartment: cytosol 2001, extracellular space 562, periplasm 562.

Subsystems (reactions, genes):
- Transport, periplasmatic: 1155, 0
- Exchange/demand reaction: 583, 116
- Glycerophospholipid metabolism: 204, 76
- Drug metabolism: 185, 5
- Fatty acid synthesis: 132, 14
- Nucleotide interconversion: 86, 72
- Arginine and proline metabolism: 40, 65
- Cell wall biosynthesis: 39, 37
- Reactions with no subsystem: 39, 17
- Glycolysis/gluconeogenesis: 38, 71
- Phenylalanine metabolism: 35, 40
- Pyruvate metabolism: 34, 70
- Xenobiotics metabolism: 34, 41
- Valine, leucine, and isoleucine metabolism: 32, 36
- Pentose phosphate pathway: 31, 39
- Lipopolysaccharide biosynthesis: 31, 29
- Pentose and glucuronate interconversions: 29, 48
- Methionine and cysteine metabolism: 29, 37
- Folate metabolism: 29, 44
- Ubiquinone and other terpenoid-quinone biosynthesis: 28, 17
- Fructose and mannose metabolism: 28, 52
- Starch and sucrose metabolism: 27, 32
- Citric acid cycle: 26, 40
- Flavonoid, isoflavonoid, and polyphenol metabolism: 23, 21
- Pyrimidine synthesis: 23, 21
- Glyoxylate and dicarboxylate metabolism: 22, 44
- Glycine, serine, alanine, and threonine metabolism: 22, 42
- Lysine metabolism: 21, 24
- Fatty acid oxidation: 21, 20
- Vitamin B12 metabolism: 20, 13
- NAD metabolism: 20, 26
- Terpenoid backbone biosynthesis: 20, 16
- Tyrosine metabolism: 19, 32
- Biotin metabolism: 19, 12
- Tryptophan metabolism: 19, 26
- Propanoate metabolism: 18, 34
- Aminosugar metabolism: 18, 30
- Peptide metabolism: 18, 9
- Purine catabolism: 17, 23
- Pyrimidine catabolism: 16, 19
- Miscellaneous: 16, 32
- Vitamin B2 metabolism: 16, 20
- Thiamine metabolism: 15, 23
- Histidine metabolism: 15, 17
- Galactose metabolism: 15, 21
- Vitamin B6 metabolism: 14, 17
- CoA synthesis: 13, 11
- Glutamate metabolism: 13, 24
- Purine synthesis: 13, 13
- Sphingolipid metabolism: 13, 8
- Sulfur metabolism: 12, 18
- Alanine and aspartate metabolism: 12, 17
- Butanoate metabolism: 11, 9
- Glutathione metabolism: 11, 23
- Urea cycle: 9, 17
- Heme synthesis: 9, 10
- Inositol phosphate metabolism: 9, 9
- Ascorbate and aldarate metabolism: 8, 13
- Beta-alanine metabolism: 8, 23
- N-glycan degradation: 7, 7
- Nitrogen metabolism: 7, 6
- Bile acid metabolism: 6, 2
- Plant polysaccharide degradation: 6, 6
- Nucleotide sugar metabolism: 6, 11
- Others: 6, 8
- Vitamin A metabolism: 6, 14
- Aminobenzoate degradation: 5, 7
- Methane metabolism: 5, 9
- O-glycan degradation: 5, 2
- Unassigned: 5, 8
- Nucleotide salvage pathway: 4, 6
- Phenylpropanoid biosynthesis: 4, 2
- Cholesterol metabolism: 4, 3
- Squalene and cholesterol synthesis: 4, 7
- Geraniol degradation: 4, 9
- Fluorobenzoate degradation: 3, 1
- Benzoate degradation: 3, 2
- Tetrahydrobiopterin metabolism: 3, 2
- Fatty acid biosynthesis: 3, 2
- ROS detoxification: 3, 9
- Zeatin biosynthesis: 2, 2
- Toluene degradation: 2, 3
- Atrazine degradation: 2, 2
- Oxidative phosphorylation: 2, 3
- Steroid metabolism: 2, 4
- Biosynthesis of siderophore group nonribosomal peptides: 2, 2
- Nicotine degradation: 2, 2
- Primary amine metabolism: 2, 2
- Diterpenoid biosynthesis: 2, 1
- tRNA Charging: 2, 3
- Bile acid synthesis: 2, 12
- Taurine and hypotaurine metabolism: 2, 7
- Histone phosphorylation: 2, 5
- Limonene and pinene degradation: 2, 3
- Naphthalene degradation: 2, 2
- CoA catabolism: 2, 3
- Carbon fixation pathways in prokaryotes: 1, 4
- Glycine, serine and threonine metabolism: 1, 1
- C5-branched dibasic acid metabolism: 1, 2
- Heparan sulfate degradation: 1, 2
- Glycosphingolipid metabolism: 1, 2
- Arachidonic acid metabolism: 1, 2
- D-Arginine and D-ornithine metabolism: 1, 2
- Cyanoamino acid metabolism: 1, 3
- Lipoate metabolism: 1, 2
- Carbon fixation in photosynthetic organisms: 1, 1
- Isoquinoline alkaloid biosynthesis: 1, 1
- Selenoamino acid metabolism: 1, 3